wProt1 (hongzhonglu/digital_cell_course): Pyrimidine metabolism
Organism: Saccharomyces cerevisiae S288C
66 reactions and 37 genes.
The model file names no subsystems; reactions are grouped by the subsystem or pathway that their identifiers have in BiGG, VMH, KEGG or MetaCyc, so a group may be only a fragment of its pathway.

1. ATPase, cytosolic (arm)
   ATP + H2O => pmet_r_0227  (cytoplasm)
   Genes: (PMP1 and PMP2 and PMA1) or (PMP1 and PMP2 and PMA2) or YND1

2. carbamoyl-phosphate synthase (glutamine-hydrolysing) (No1)
   2 ATP + bicarbonate + H2O + L-glutamine + 1.04428e-07 prot_P07259 + 1.04428e-07 prot_P03965 + 1.04428e-07 prot_P07258 => 2 ADP + carbamoyl phosphate + 2 H+ + L-glutamate + phosphate  (cytoplasm)
   Genes: URA2 and CPA2 and CPA1

3. aspartate carbamoyltransferase (No1)
   carbamoyl phosphate + L-aspartate + 6.66134e-07 prot_P07259 => H+ + N-carbamoyl-L-aspartate + phosphate  (cytoplasm)
   Genes: URA2

4. dihydroorotase (reversible) (No1)
   H+ + N-carbamoyl-L-aspartate + 1.46199e-06 prot_P20051 => (S)-dihydroorotate + H2O  (cytoplasm)
   Genes: URA4

5. dihydroorotase (No1)
   (S)-dihydroorotate + H2O + 1.46199e-06 prot_P20051 => H+ + N-carbamoyl-L-aspartate  (cytoplasm)
   Genes: URA4

6. dihydoorotic acid dehydrogenase (No1)
   (S)-dihydroorotate + fumarate + 3.26797e-05 prot_P28272 => orotate + succinate  (cytoplasm)
   Genes: URA1

7. orotate phosphoribosyltransferase (reversible) (arm)
   orotate + PRPP => pmet_r_0820_REV  (cytoplasm)
   Genes: URA5 or URA10

8. cytidine deaminase (No1)
   cytidine + H+ + H2O + 5.78704e-05 prot_Q06549 => ammonium + uridine  (cytoplasm)
   Genes: CDD1

9. uridine kinase (ATP:uridine) (arm)
   ATP + uridine => pmet_r_1077  (cytoplasm)
   Genes: DAS2 or URK1

10. uridine kinase (GTP:uridine) (arm)
   GTP + uridine => pmet_r_1078  (cytoplasm)
   Genes: DAS2 or URK1

11. uridine hydrolase (No1)
   H2O + uridine + 1.38889e-05 prot_Q04179 => D-ribose + uracil  (cytoplasm)
   Genes: URH1

12. uracil phosphoribosyltransferase (No1)
   PRPP + uracil + 4.55373e-05 prot_P18562 => diphosphate + UMP  (cytoplasm)
   Genes: FUR1

13. UMP kinase (No1)
   ATP + UMP + 1.28008e-06 prot_P15700 => ADP + UDP  (cytoplasm)
   Genes: URA6

14. cytidine kinase (GTP) (No1)
   cytidine + GTP + 8.68056e-05 prot_P27515 => CMP + GDP + H+  (cytoplasm)
   Genes: URK1

15. cytosine deaminase (No1)
   cytosine + H+ + H2O + 1.63399e-06 prot_Q12178 => ammonium + uracil  (cytoplasm)
   Genes: FCY1

16. deoxycytidine deaminase (No1)
   deoxycytidine + H+ + H2O + 9.34775e-05 prot_Q06549 => 2'-deoxyuridine + ammonium  (cytoplasm)
   Genes: CDD1

17. nucleoside diphosphatase (No1)
   ADP + H2O + 3.5935e-06 prot_P40009 => AMP + H+ + phosphate  (cytoplasm)
   Genes: YND1

18. nucleoside diphosphatase (No1)
   GDP + H2O + 2.67867e-06 prot_P40009 => GMP + H+ + phosphate  (cytoplasm)
   Genes: YND1

19. nucleoside diphosphatase (No1)
   H2O + UDP + 3.43359e-06 prot_P40009 => H+ + phosphate + UMP  (cytoplasm)
   Genes: YND1

20. nucleoside diphosphate kinase (No1)
   ATP + dADP + 1.05219e-06 prot_P36010 => ADP + dATP  (cytoplasm)
   Genes: YNK1

21. nucleoside diphosphate kinase (No1)
   ATP + dCDP + 1.05219e-06 prot_P36010 => ADP + dCTP  (cytoplasm)
   Genes: YNK1

22. dCTP deaminase (No1)
   dCTP + H+ + H2O + 4.87329e-05 prot_P06773 => ammonium + dUTP  (cytoplasm)
   Genes: DCD1

23. dUTP diphosphatase (arm)
   dUTP + H2O => pmet_r_0364  (cytoplasm)
   Genes: HAM1 or DUT1

24. nucleoside diphosphate kinase (reversible) (No1)
   ADP + dUTP + 2.08855e-05 prot_P36010 => ATP + dUDP  (cytoplasm)
   Genes: YNK1

25. nucleoside diphosphate kinase (No1)
   ATP + dUDP + 1.05219e-06 prot_P36010 => ADP + dUTP  (cytoplasm)
   Genes: YNK1

26. nucleoside diphosphate kinase (No1)
   ATP + dGDP + 1.05219e-06 prot_P36010 => ADP + dGTP  (cytoplasm)
   Genes: YNK1

27. nucleoside diphosphate kinase (No1)
   ATP + GDP + 1.05219e-06 prot_P36010 => ADP + GTP  (cytoplasm)
   Genes: YNK1

28. nucleoside triphosphatase (arm)
   GTP + H2O => pmet_r_0804  (cytoplasm)
   Genes: FUN12 or DNM1 or YND1

29. nucleoside-diphosphate kinase (ATP:UDP) (No1)
   ATP + UDP + 1.05219e-06 prot_P36010 => ADP + UTP  (cytoplasm)
   Genes: YNK1

30. CTP synthase (glutamine) (arm)
   ATP + H2O + L-glutamine + UTP => pmet_r_0306  (cytoplasm)
   Genes: URA7 or URA8

31. CTP synthase (NH3) (arm)
   ammonium + ATP + UTP => pmet_r_0307  (cytoplasm)
   Genes: URA7 or URA8

32. nucleoside triphosphatase (No1)
   H2O + UTP + 2.68644e-06 prot_P40009 => H+ + phosphate + UDP  (cytoplasm)
   Genes: YND1

33. orotate phosphoribosyltransferase (arm)
   diphosphate + orotidine 5'-(dihydrogen phosphate) => pmet_r_0820  (cytoplasm)
   Genes: URA5 or URA10

34. orotidine-5'-phosphate decarboxylase (No1)
   H+ + orotidine 5'-(dihydrogen phosphate) + 4.87329e-07 prot_P03962 => CO2 + UMP  (cytoplasm)
   Genes: URA3

35. purine-nucleoside phosphorylase (No1)
   nicotinamide ribose + phosphate + 4.96032e-06 prot_Q07938 + 4.96032e-06 prot_Q04179 + 4.96032e-06 prot_Q05788 => alpha-D-ribose 1-phosphate(2-) + H+ + nicotinamide  (cytoplasm)
   Genes: URH1 and MEU1 and PNP1

36. guanosine phosphorylase (reversible) (No1)
   alpha-D-ribose 1-phosphate(2-) + guanine + 1.75809e-06 prot_Q05788 => guanosine + phosphate  (cytoplasm)
   Genes: PNP1

37. guanosine phosphorylase (No1)
   guanosine + phosphate + 4.7081e-06 prot_Q05788 => alpha-D-ribose 1-phosphate(2-) + guanine  (cytoplasm)
   Genes: PNP1

38. inosine phosphorylase (reversible) (No1)
   alpha-D-ribose 1-phosphate(2-) + hypoxanthine + 2.18723e-06 prot_Q05788 => inosine + phosphate  (cytoplasm)
   Genes: PNP1

39. inosine phosphorylase (No1)
   inosine + phosphate + 2.33427e-06 prot_Q05788 => alpha-D-ribose 1-phosphate(2-) + hypoxanthine  (cytoplasm)
   Genes: PNP1

40. ribonucleotide reductase (arm)
   ADP + TRX1 => pmet_r_0974  (cytoplasm)
   Genes: RNR1 or RNR4 or RNR3 or RNR2

41. ribonucleotide reductase (arm)
   ADP + TRX1 => pmet_r_0975  (nucleus)
   Genes: RNR1 or RNR4 or RNR3 or RNR2

42. ribonucleotide reductase (arm)
   CDP + TRX1 => pmet_r_0977  (nucleus)
   Genes: RNR1 or RNR4 or RNR3 or RNR2

43. ribonucleotide reductase (arm)
   GDP + TRX1 => pmet_r_0978  (cytoplasm)
   Genes: RNR1 or RNR4 or RNR3 or RNR2

44. ribonucleotide reductase (arm)
   GDP + TRX1 => pmet_r_0979  (nucleus)
   Genes: RNR1 or RNR4 or RNR3 or RNR2

45. UMP kinase (No1)
   ATP [nucleus] + UMP [nucleus] + 1.28008e-06 prot_P15700 [cytoplasm] => ADP [nucleus] + UDP [nucleus]
   Genes: URA6

46. uridylate kinase (dUMP) (No1)
   ATP [nucleus] + dUMP [nucleus] + 4.78927e-05 prot_P15700 [cytoplasm] => ADP [nucleus] + dUDP [nucleus]
   Genes: URA6

47. dCMP deaminase (No1)
   dCMP + H+ + H2O + 1.98413e-07 prot_P06773 => ammonium + dUMP  (cytoplasm)
   Genes: DCD1

48. thymidylate synthase (No1)
   5,10-methylenetetrahydrofolate + dUMP + 5.78704e-06 prot_P06785 => dihydrofolic acid + dTMP  (cytoplasm)
   Genes: CDC21

49. dTMP kinase (No1)
   ATP + dTMP + 8.16993e-05 prot_P00572 => ADP + dTDP  (cytoplasm)
   Genes: CDC8

50. nucleoside diphosphate kinase (No1)
   ATP + dTDP + 2.08855e-05 prot_P36010 => ADP + dTTP  (cytoplasm)
   Genes: YNK1

51. uridylate kinase (dUMP) (No1)
   ATP + dUMP + 4.78927e-05 prot_P15700 => ADP + dUDP  (cytoplasm)
   Genes: URA6

52. dCMP deaminase (reversible) (No1)
   ammonium + dUMP + 1.98413e-07 prot_P06773 => dCMP + H+ + H2O  (cytoplasm)
   Genes: DCD1

53. L-allo-threonine dehydrogenase (No1)
   L-allothreonine + NADP(+) + 5.26094e-06 prot_Q05016 => H+ + L-2-amino-3-oxobutanoate + NADPH  (cytoplasm)
   Genes: ORA1

54. L-allo-threonine dehydrogenase (reversible) (No1)
   H+ + L-2-amino-3-oxobutanoate + NADPH + 5.26094e-06 prot_Q05016 => L-allothreonine + NADP(+)  (cytoplasm)
   Genes: ORA1

55. L-serine dehydrogenase (No1)
   L-serine + NADP(+) + 2.52525e-05 prot_Q05016 => H+ + L-alpha-formylglycine + NADPH  (cytoplasm)
   Genes: ORA1

56. nucleoside diphosphatase (No1)
   CDP + H2O + 9.20099e-08 prot_P40009 => CMP + H+ + phosphate  (cytoplasm)
   Genes: YND1

57. nucleoside diphosphatase (No1)
   H2O + IDP + 3.47657e-06 prot_P40009 => H+ + IMP + phosphate  (cytoplasm)
   Genes: YND1

58. nucleoside diphosphate kinase (No1)
   ATP + CDP + 1.05219e-06 prot_P36010 => ADP + CTP  (cytoplasm)
   Genes: YNK1

59. nucleoside triphosphatase (No1)
   CTP + H2O + 9.20099e-08 prot_P40009 => CDP + H+ + phosphate  (cytoplasm)
   Genes: YND1

60. ribonucleotide reductase (arm)
   CDP + TRX1 => pmet_r_0976  (cytoplasm)
   Genes: RNR1 or RNR4 or RNR3 or RNR2

61. nucleoside diphosphate kinase (No1)
   ATP + IDP + 1.05219e-06 prot_P36010 => ADP + ITP  (cytoplasm)
   Genes: YNK1

62. nucleoside triphosphatase (No1)
   H2O + ITP + 2.63797e-06 prot_P40009 => H+ + IDP + phosphate  (cytoplasm)
   Genes: YND1

63. nucleoside diphosphate kinase (No1)
   ATP + dIDP + 1.05219e-06 prot_P36010 => ADP + dITP  (cytoplasm)
   Genes: YNK1

64. nucleoside diphosphate kinase (reversible) (No1)
   ADP + dITP + 2.08855e-05 prot_P36010 => ATP + dIDP  (cytoplasm)
   Genes: YNK1

65. guanosine phosphorylase (No1)
   guanosine [mitochondrion] + phosphate [mitochondrion] + 4.7081e-06 prot_Q05788 [cytoplasm] => alpha-D-ribose 1-phosphate(2-) [mitochondrion] + guanine [mitochondrion]
   Genes: PNP1

66. guanosine phosphorylase (reversible) (No1)
   alpha-D-ribose 1-phosphate(2-) [mitochondrion] + guanine [mitochondrion] + 1.75809e-06 prot_Q05788 [cytoplasm] => guanosine [mitochondrion] + phosphate [mitochondrion]
   Genes: PNP1